Path2Models BMID000000140781: Histidine metabolism
Organism: Desulfobacterium autotrophicum (strain ATCC 43914 / DSM 3382 / HRM2)
21 reactions and 44 genes.
The model assigns no subsystems; reactions are grouped by the KEGG pathway of their KEGG reaction, so a group may be only a fragment of its pathway. Arrows are two-way because the pipeline did not curate directions.

reaction | equation | compartment | EC | gene rule | PMID
4-imidazolone-5-propanoate amidohydrolase | H(+) + H2O + 4-Imidazolone-5-propanoate <-> H(+) + N-formimidoyl-L-glutamate(1-) | intracellular | 3.5.2.7 | HRM2_43170 or MetaCyc_GHLR_4314_MONOMER | -
5-Formiminotetrahydrofolate:L-glutamate N-formiminotransferase | L-glutamate + 5-formimidoyltetrahydrofolate(2-) <-> N-formimidoyl-L-glutamate(1-) + (6S)-5,6,7,8-tetrahydrofolate | intracellular | 2.1.2.5, 4.3.1.4 | HRM2_43160 or HRM2_44060 or MetaCyc_GHLR_4313_MONOMER or MetaCyc_GHLR_4403_MONOMER | -
N-Formimino-L-glutamate formiminohydrolase | H2O + N-formimidoyl-L-glutamate(1-) <-> formamide + L-glutamate | intracellular | 3.5.3.8 | HRM2_43160 or HRM2_44060 or MetaCyc_GHLR_139_MONOMER | -
5-Amino-2-oxopentanoate:2-oxoglutarate aminotransferase | 3-(imidazol-4-yl)-2-oxopropyl phosphate(2-) + L-glutamate <-> L-histidinol phosphate(1-) + 2-oxoglutarate | intracellular | 2.6.1.9 | HRM2_24750 or HRM2_37910 or MetaCyc_GHLR_2033_MONOMER or MetaCyc_GHLR_2474_MONOMER or MetaCyc_GHLR_3789_MONOMER | -
R00270 | H(+) + H2O + 4-oxoglutaramate <-> H(+) + NH4(+) + 2-oxoglutarate | intracellular | - | - | -
L-histidine ammonia-lyase (urocanate-forming) | NH4(+) + trans-urocanate <-> L-histidine zwitterion | intracellular | 4.3.1.3 | HRM2_44120 or MetaCyc_GHLR_4409_MONOMER | -
L-histidinal:NAD+ oxidoreductase | H2O + L-histidinal + NAD(+) <-> 2 H(+) + NADH(2-) + L-histidine zwitterion | intracellular | 1.1.1.23 | HRM2_45560 or MetaCyc_GHLR_314_MONOMER or MetaCyc_GHLR_4553_MONOMER | -
Imidazole acetaldehyde:NAD+ oxidoreductase | 2 H(+) + NADH(2-) + imidazole-4-acetate <-> imidazole-4-acetaldehyde + H2O + NAD(+) | intracellular | 1.2.1.3 | HRM2_11640 or HRM2_38600 or MetaCyc_GHLR_1164_MONOMER or MetaCyc_GHLR_3858_MONOMER | -
L-Histidinol:NAD+ oxidoreductase | H(+) + NADH(2-) + L-histidinal <-> L-histidinol(1+) + NAD(+) | intracellular | 1.1.1.23 | HRM2_45560 or MetaCyc_GHLR_314_MONOMER or MetaCyc_GHLR_4553_MONOMER | -
L-Histidinol-phosphate phosphohydrolase | L-histidinol(1+) + phosphate <-> L-histidinol phosphate(1-) + H2O | intracellular | 3.1.3.15 | HRM2_30690 or MetaCyc_GHLR_3067_MONOMER | -
N-Methylhistamine:oxygen oxidoreductase (deaminating) (copper-containing) | H2O + N(tele)-methylhistaminium + dioxygen <-> NH4(+) + hydrogen peroxide + 1-methylimidazole-4-acetaldehyde | intracellular | 1.4.3.4 | HRM2_07830 | -
N-Formimino-L-glutamate iminohydrolase | H2O + N-formimidoyl-L-glutamate(1-) <-> N-formyl-L-glutamate(2-) + NH4(+) | intracellular | 3.5.3.13 | - | -
N-Formyl-L-glutamate amidohydrolase | formate + L-glutamate <-> N-formyl-L-glutamate(2-) + H2O | intracellular | 3.5.1.68 | - | -
R04558 | H(+) + D-erythro-1-(imidazol-4-yl)glycerol 3-phosphate(2-) + 5-amino-1-(5-phospho-D-ribosyl)imidazole-4-carboxamide(2-) + L-glutamate <-> 5-[(5-phospho-1-deoxy-D-ribulos-1-ylimino)methylamino]-1-(5-phospho-D-ribosyl)imidazole-4-carboxamide + L-glutamine zwitterion | intracellular | 2.4.2.-, 4.1.3.- | HRM2_35730 or HRM2_36840 or HRM2_35740 or HRM2_36790 or MetaCyc_GHLR_3571_MONOMER or MetaCyc_GHLR_3572_MONOMER or MetaCyc_GHLR_3682_MONOMER | -
N-(5'-Phospho-D-ribosylformimino)-5-amino-1- (5''-phospho-D-ribosyl)-4-imidazolecarboxamide ketol-isomerase | 1-(5-phospho-D-ribosyl)-5-[(5-phospho-D-ribosylamino)methylideneamino]imidazole-4-carboxamide(4-) <-> 5-[(5-phospho-1-deoxy-D-ribulos-1-ylimino)methylamino]-1-(5-phospho-D-ribosyl)imidazole-4-carboxamide | intracellular | 5.3.1.16 | HRM2_44890 or MetaCyc_GHLR_4486_MONOMER | -
4,5-Dihydro-4-oxo-5-imidazolepropanoate hydro-lyase | H(+) + 4-Imidazolone-5-propanoate <-> H(+) + H2O + trans-urocanate | intracellular | 4.2.1.49 | HRM2_44070 or MetaCyc_GHLR_723_MONOMER or MetaCyc_GHLR_4404_MONOMER | -
1-(5-phospho-D-ribosyl)-ATP:diphosphate phospho-alpha-D-ribosyl-transferase | ATP + 5-phosphoribosyl diphosphate <-> diphosphate(3-) + 1-(5-phospho-D-ribosyl)-ATP | intracellular | 2.4.2.17 | HRM2_10810 or MetaCyc_GHLR_1081_MONOMER | -
Phosphoribosyl-ATP pyrophosphohydrolase | H(+) + diphosphate(3-) + 1-(5-phosphoribosyl)-5'-AMP <-> 1-(5-phospho-D-ribosyl)-ATP + H2O | intracellular | 3.6.1.31 | MetaCyc_GHLR_1082_MONOMER | -
D-erythro-1-(Imidazol-4-yl)glycerol 3-phosphate hydro-lyase | 3-(imidazol-4-yl)-2-oxopropyl phosphate(2-) + H2O <-> D-erythro-1-(imidazol-4-yl)glycerol 3-phosphate(2-) | intracellular | 4.2.1.19 | HRM2_29400 or MetaCyc_GHLR_2688_MONOMER or MetaCyc_GHLR_2939_MONOMER or MetaCyc_GHLR_2941_MONOMER | -
1-(5-phospho-D-ribosyl)-AMP 1,6-hydrolase | 1-(5-phospho-D-ribosyl)-5-[(5-phospho-D-ribosylamino)methylideneamino]imidazole-4-carboxamide(4-) <-> 1-(5-phosphoribosyl)-5'-AMP + H2O | intracellular | 3.5.4.19 | HRM2_10820 or MetaCyc_GHLR_1082_MONOMER | -
R04282 | H(+) + H2O + 4-Imidazolone-5-propanoate <-> H(+) + formyl-isoglutamine | intracellular | - | - | -